Nicotinate and nicotinamide metabolism in Chlamydophila pneumoniae CWL029
Subsystem of Path2Models BMID000000141287, a genome-scale metabolic model of Chlamydophila pneumoniae CWL029. It holds 2 reactions and 1 gene.
The model assigns no subsystems; reactions are grouped by the KEGG pathway of their KEGG reaction, so a group may be only a fragment of its pathway. Arrows are two-way because the pipeline did not curate directions.

1. Nicotinate D-ribonucleotide phosphohydrolase (MNXR3870_i), EC 3.1.3.5
   nicotinate beta-D-ribonucleotide + H2O <-> beta-D-ribosylnicotinate + phosphate  (intracellular)
   Genes: CPn0262

2. Nicotinamide ribonucleotide phosphohydrolase (MNXR15016_i), EC 3.1.3.5
   H2O + beta-nicotinamide D-ribonucleotide <-> beta-nicotinamide D-riboside + phosphate  (intracellular)
   Genes: CPn0262